Exchange and demand reactions in Centipeda periodontii DSM 2778
Subsystem of 888060.3 (emmamglass/ProbioticsAndWomensHealth), a genome-scale metabolic model of Centipeda periodontii DSM 2778. It holds 52 reactions.

Boundary reactions, extracellular, both ways: Fe2+; L-Phenylalanine; L-Alanine; L-Leucine; L-Valine; Cl-; Deoxycytidine; Na+; 2-Oxoglutarate; D-Fructose; L-Methionine; Adenosine; Riboflavin; Phosphate; Tetrathionate; Pyridoxol; Co2+; Citrulline; BIOT; L-Tryptophan; K+; Cytidine; L-Tyrosine; Mn2+; Oxaloacetate; Ca2+; Nitrate; Nicotinamide; L-Histidine; PAN; L-Proline; Folate; Mg; Thiamin; Citrate; H+; H2O; Nitrite; methymenaquinol 7; L-Arginine; L-Asparagine; L-Aspartate; L-Cysteine; L-Glutamine; L-Glutamate; Glycine; L-Isoleucine; L-Lysine; L-Serine; L-Threonine; D-Glucose.

Boundary reactions, cytosol, leaves the system: Biomass.